Pathway: Biosynthesis of secondary metabolites - Varunaivibrio sulfuroxidans (part 2 of 2)
KEGG pathway vsu01110
Organism: Varunaivibrio sulfuroxidans (Prokaryotes > Bacteria > Alphaproteobacteria > Varunaivibrio)
Derived from the reference map by orthology, which does not show that the pathway is active here.

Further reactions:
Glycine <=> Ammonia. Glycine + Tetrahydrofolate + NAD+ <=> 5,10-Methylenetetrahydrofolate + Ammonia + CO2 + NADH + H+ (R01221, EC 1.4.1.27). Catalysed by glycine cleavage system P protein (glycine dehydrogenase) subunit 1: gcvPA (P3M64_13705); glycine cleavage system P protein (glycine dehydrogenase) subunit 2: gcvPB (P3M64_13700); dihydrolipoyl dehydrogenase: lpdA (P3M64_02985), lpdA (P3M64_11540); glycine cleavage system T protein (aminomethyltransferase): gcvT (P3M64_13715); glycine cleavage system H protein: gcvH (P3M64_13710).
Demethylmenaquinol <=> Menaquinol. Demethylmenaquinol + S-Adenosyl-L-methionine <=> Menaquinol + S-Adenosyl-L-homocysteine (R09736, EC 2.1.1.163). Catalysed by demethylmenaquinone methyltransferase / 2-methoxy-6-polyprenyl-1,4-benzoquinol methylase: ubiE.
D-Mannose 6-phosphate <=> D-Mannose 1-phosphate (R01818, EC 5.4.2.8). Catalysed by phosphomannomutase: P3M64_01705.
Glycine <=> 5-Aminolevulinate. Succinyl-CoA + Glycine <=> 5-Aminolevulinate + CoA + CO2 (R00830, EC 2.3.1.37). Catalysed by 5-aminolevulinate synthase: hemA (P3M64_05035).
Anthraniloyl-CoA <=> 2-Methylquinolin-4-ol. Anthraniloyl-CoA + 2 Malonyl-CoA <=> 2-Methylquinolin-4-ol + 3 CO2 + 3 CoA (R12049, EC 2.3.1.-). Catalysed by acyl carrier protein: P3M64_00565.
Indoleglycerol phosphate <=> Indole. Indoleglycerol phosphate <=> Indole + D-Glyceraldehyde 3-phosphate (R02340, EC 4.2.1.20). Catalysed by tryptophan synthase alpha chain: trpA; tryptophan synthase beta chain: trpB.
L-Methionine <=> S-Adenosyl-L-methionine. Orthophosphate + Diphosphate + S-Adenosyl-L-methionine <=> ATP + L-Methionine + H2O (R00177, EC 2.5.1.6). Catalysed by S-adenosylmethionine synthetase: metK (P3M64_08325).
dTDP-4-oxo-6-deoxy-D-glucose <=> dTDP-4-dehydro-beta-L-rhamnose (R06514, EC 5.1.3.13). Catalysed by dTDP-4-dehydrorhamnose 3,5-epimerase: rfbC (P3M64_08655).
Prephenate <=> Phenylpyruvate. Prephenate <=> Phenylpyruvate + H2O + CO2 (R01373, EC 4.2.1.51). Catalysed by prephenate dehydratase: P3M64_08435.
Phenylpyruvate <=> L-Phenylalanine. L-Phenylalanine + 2-Oxoglutarate <=> Phenylpyruvate + L-Glutamate (R00694, EC 2.6.1.1, 2.6.1.9). Catalysed by aspartate aminotransferase: P3M64_11615; histidinol-phosphate aminotransferase: hisC.
L-Arogenate <=> L-Tyrosine. L-Arogenate + NAD+ <=> L-Tyrosine + CO2 + NADH + H+ (R00732, EC 1.3.1.43). Catalysed by cyclohexadieny/prephenate dehydrogenase: P3M64_07070.
Siroheme <=> 12,18-Didecarboxysiroheme. Siroheme <=> 12,18-Didecarboxysiroheme + 2 CO2 (R12000, EC 4.1.1.111). Catalysed by siroheme decarboxylase: P3M64_06630, P3M64_06635, P3M64_06640, P3M64_06645.
L-Arogenate <=> L-Phenylalanine. L-Arogenate <=> L-Phenylalanine + H2O + CO2 (R00691, EC 4.2.1.51). Catalysed by prephenate dehydratase: P3M64_08435.
L-Glutamate + L-Cysteine => gamma-L-Glutamyl-L-cysteine. ATP + L-Glutamate + L-Cysteine <=> ADP + Orthophosphate + gamma-L-Glutamyl-L-cysteine (R00894, EC 6.3.2.2). Catalysed by glutamate---cysteine ligase: P3M64_10845.
trans,trans-Farnesyl diphosphate <=> di-trans,poly-cis-Undecaprenyl diphosphate. trans,trans-Farnesyl diphosphate + 8 Isopentenyl diphosphate <=> di-trans,poly-cis-Undecaprenyl diphosphate + 8 Diphosphate (R06447, EC 2.5.1.31). Catalysed by undecaprenyl diphosphate synthase: P3M64_03215.
trans,trans-Farnesyl diphosphate <=> all-trans-Octaprenyl diphosphate. trans,trans-Farnesyl diphosphate + 5 Isopentenyl diphosphate <=> all-trans-Octaprenyl diphosphate + 5 Diphosphate (R09248, EC 2.5.1.90). Catalysed by octaprenyl-diphosphate synthase: P3M64_13915.
Acyl-carrier protein + Malonyl-CoA <=> Malonyl-[acyl-carrier protein]. Malonyl-CoA + Acyl-carrier protein <=> CoA + Malonyl-[acyl-carrier protein] (R01626, EC 2.3.1.39). Catalysed by [acyl-carrier-protein] S-malonyltransferase: fabD (P3M64_00555).
Acetyl-CoA <=> Malonyl-CoA. ATP + Acetyl-CoA + HCO3- <=> ADP + Orthophosphate + Malonyl-CoA (R00742, EC 6.4.1.2). Catalysed by acetyl-CoA carboxylase, biotin carboxylase subunit: accC (P3M64_01780); acetyl-CoA carboxylase carboxyl transferase subunit alpha: P3M64_12030; acetyl-CoA carboxylase carboxyl transferase subunit beta: accD (P3M64_07400); acetyl-CoA carboxylase biotin carboxyl carrier protein: accB (P3M64_01785).
Acetaldehyde <=> Acetate. Acetaldehyde + NAD+ + H2O <=> Acetate + NADH + H+ (R00710, EC 1.2.1.3). Catalysed by aldehyde dehydrogenase (NAD+): P3M64_04155.
Acetate <=> Acetyl-CoA. ATP + Acetate + CoA <=> AMP + Diphosphate + Acetyl-CoA (R00235, EC 6.2.1.1). Catalysed by acetyl-CoA synthetase: acs (P3M64_09525).
Propanoyl-CoA + Acetyl-CoA <=> 2-Methylacetoacetyl-CoA. Propanoyl-CoA + Acetyl-CoA <=> CoA + 2-Methylacetoacetyl-CoA (R00927, EC 2.3.1.16). Catalysed by acetyl-CoA acyltransferase: P3M64_04305.
Malonyl-CoA <=> Dodecanoyl-[acyl-carrier protein]. Malonyl-CoA + Acetyl-CoA <=> Dodecanoyl-[acyl-carrier protein] (R11671). Catalysed by 3-oxoacyl-[acyl-carrier protein] reductase: fabG (P3M64_00560), P3M64_00775; enoyl-[acyl-carrier protein] reductase I: fabI (P3M64_00915); [acyl-carrier-protein] S-malonyltransferase: fabD.
L-Aspartate <=> Oxaloacetate. L-Aspartate + 2-Oxoglutarate <=> Oxaloacetate + L-Glutamate (R00355, EC 2.6.1.1). Catalysed by aspartate aminotransferase: P3M64_11615.
Pyruvate <=> Phosphoenolpyruvate. ATP + Pyruvate <=> ADP + Phosphoenolpyruvate (R00200, EC 2.7.1.40). Catalysed by pyruvate kinase: pyk (P3M64_05845).
Pyruvate <=> Acetyl-CoA. Pyruvate + CoA + NAD+ <=> Acetyl-CoA + CO2 + NADH + H+ (R00209, EC 1.2.1.104). Catalysed by pyruvate dehydrogenase E1 component subunit alpha: pdhA (P3M64_03005); pyruvate dehydrogenase E1 component subunit beta: P3M64_03000; dihydrolipoyl dehydrogenase: lpdA; pyruvate dehydrogenase E2 component (dihydrolipoyllysine-residue acetyltransferase): P3M64_02995.
Oxaloacetate <=> Phosphoenolpyruvate. GTP + Oxaloacetate <=> GDP + Phosphoenolpyruvate + CO2 (R00431, EC 4.1.1.32). Catalysed by phosphoenolpyruvate carboxykinase (GTP): P3M64_07260.
Oxaloacetate <=> Phosphoenolpyruvate. ITP + Oxaloacetate <=> IDP + Phosphoenolpyruvate + CO2 (R00726, EC 4.1.1.32). Catalysed by phosphoenolpyruvate carboxykinase (GTP): P3M64_07260.
4-Coumarate <=> 4-Hydroxystyrene. 4-Coumarate <=> 4-Hydroxystyrene + CO2 (R02952, EC 4.1.1.102). Catalysed by flavin prenyltransferase: P3M64_03755.
L-Tyrosine <=> 3-(4-Hydroxyphenyl)pyruvate. L-Tyrosine + 2-Oxoglutarate <=> 3-(4-Hydroxyphenyl)pyruvate + L-Glutamate (R00734, EC 2.6.1.1, 2.6.1.9). Catalysed by aspartate aminotransferase: P3M64_11615; histidinol-phosphate aminotransferase: hisC.
Dimethylallyl diphosphate <=> tRNA containing 6-isopentenyladenosine. Dimethylallyl diphosphate + tRNA adenine <=> Diphosphate + tRNA containing 6-isopentenyladenosine (R01122, EC 2.5.1.75). Catalysed by tRNA dimethylallyltransferase: miaA (P3M64_04365).
Dimethylallyl diphosphate <=> 1-Hydroxy-2-methyl-2-butenyl 4-diphosphate. Dimethylallyl diphosphate + 2 Oxidized ferredoxin + H2O <=> 1-Hydroxy-2-methyl-2-butenyl 4-diphosphate + 2 Reduced ferredoxin + 2 H+ (R08210, EC 1.17.7.4). Catalysed by 4-hydroxy-3-methylbut-2-en-1-yl diphosphate reductase: ispH.
2-Oxoglutarate <=> Succinyl-CoA. 2-Oxoglutarate + CoA + NAD+ <=> Succinyl-CoA + CO2 + NADH + H+ (R08549, EC 1.2.1.105). Catalysed by 2-oxoglutarate dehydrogenase E1 component: P3M64_11530; dihydrolipoyl dehydrogenase: lpdA.
L-Glutamate <=> 2-Oxoglutarate. 2 L-Glutamate + NADP+ <=> L-Glutamine + 2-Oxoglutarate + NADPH + H+ (R00114, EC 1.4.1.13). Catalysed by glutamate synthase (NADPH) large chain: gltB (P3M64_07525); glutamate synthase (NADPH) small chain: P3M64_07520, P3M64_10190.
L-Glutamate <=> L-Glutamyl 5-phosphate. ATP + L-Glutamate <=> ADP + L-Glutamyl 5-phosphate (R00239, EC 2.7.2.11). Catalysed by glutamate 5-kinase: proB (P3M64_04950).
L-Glutamate <=> N-Acetyl-L-glutamate. Acetyl-CoA + L-Glutamate <=> CoA + N-Acetyl-L-glutamate (R00259, EC 2.3.1.1). Catalysed by glutamate N-acetyltransferase / amino-acid N-acetyltransferase: argJ (P3M64_12055).
N-Acetyl-L-glutamate <=> N-Acetyl-L-glutamate 5-phosphate. ATP + N-Acetyl-L-glutamate <=> ADP + N-Acetyl-L-glutamate 5-phosphate (R02649, EC 2.7.2.8). Catalysed by acetylglutamate kinase: argB (P3M64_08555).
Uroporphyrinogen I <=> Coproporphyrinogen I. Uroporphyrinogen I <=> Coproporphyrinogen I + 4 CO2 (R04972, EC 4.1.1.37). Catalysed by uroporphyrinogen decarboxylase: hemE.
Heme <=> Heme O. Heme + H2O + trans,trans-Farnesyl diphosphate <=> Heme O + Diphosphate (R07411, EC 2.5.1.141). Catalysed by heme o synthase: cyoE (P3M64_13790).
Heme O <=> Heme A. Heme O + H2O + 2 Acceptor <=> Heme A + 2 Reduced acceptor (R07412, EC 1.17.99.9). Catalysed by heme a synthase: P3M64_01070.
3-Phospho-D-glycerate <=> 3-Phospho-D-glyceroyl phosphate. ATP + 3-Phospho-D-glycerate <=> ADP + 3-Phospho-D-glyceroyl phosphate (R01512, EC 2.7.2.3). Catalysed by phosphoglycerate kinase: P3M64_11350.
3-Phospho-D-glycerate <=> 3-Phosphonooxypyruvate. 3-Phospho-D-glycerate + NAD+ <=> 3-Phosphonooxypyruvate + NADH + H+ (R01513, EC 1.1.1.95). Catalysed by D-3-phosphoglycerate dehydrogenase / 2-oxoglutarate reductase: serA (P3M64_12105).
L-Serine <=> Pyruvate. L-Serine <=> Pyruvate + Ammonia (R00220, EC 4.3.1.19). Catalysed by threonine dehydratase: P3M64_02780, P3M64_02950, P3M64_05285, eutB (P3M64_10350).
L-Serine <=> O-Phospho-L-serine. O-Phospho-L-serine + H2O <=> L-Serine + Orthophosphate (R00582, EC 3.1.3.3). Catalysed by phosphoserine phosphatase: serB (P3M64_04370).
O-Phospho-L-serine <=> 3-Phosphonooxypyruvate. O-Phospho-L-serine + 2-Oxoglutarate <=> 3-Phosphonooxypyruvate + L-Glutamate (R04173, EC 2.6.1.52). Catalysed by phosphoserine aminotransferase: P3M64_12100.
L-Cystathionine <=> L-Homocysteine. L-Cystathionine + H2O <=> L-Homocysteine + Ammonia + Pyruvate (R01286, EC 4.4.1.13). Catalysed by cysteine-S-conjugate beta-lyase: metC (P3M64_03515).
L-Homocysteine <=> L-Methionine. 5-Methyltetrahydrofolate + L-Homocysteine <=> Tetrahydrofolate + L-Methionine (R00946, EC 2.1.1.13). Catalysed by 5-methyltetrahydrofolate--homocysteine methyltransferase: metH (P3M64_08920).
2-(2'-Methylthio)ethylmalic acid <=> 3-(2'-Methylthio)ethylmalic acid (R08620, EC 4.2.1.170). Catalysed by 3-isopropylmalate/(R)-2-methylmalate dehydratase large subunit: leuC.
2-Oxo-5-methylthiopentanoic acid <=> Homomethionine. 2-Oxo-5-methylthiopentanoic acid + L-Amino acid <=> Homomethionine + 2-Oxo acid (R08622, EC 2.6.1.-). Catalysed by branched-chain amino acid aminotransferase: P3M64_04845.
D-Glycerate <=> 2-Phospho-D-glycerate. D-Glycerate + ATP <=> 2-Phospho-D-glycerate + ADP (R08572, EC 2.7.1.165). Catalysed by glycerate 2-kinase: P3M64_05850.
2-Phospho-D-glycerate <=> Phosphoenolpyruvate. 2-Phospho-D-glycerate <=> Phosphoenolpyruvate + H2O (R00658, EC 4.2.1.11). Catalysed by enolase 1/2/3: eno (P3M64_03025), eno (P3M64_05715).
2-Phospho-D-glycerate <=> 3-Phospho-D-glycerate (R01518, EC 5.4.2.12). Catalysed by 2,3-bisphosphoglycerate-independent phosphoglycerate mutase: gpmI (P3M64_04920).
Ammonia <=> L-Glutamine. L-Glutamine + H2O <=> L-Glutamate + Ammonia (R00256, EC 3.5.1.2, 6.3.5.5). Catalysed by carbamoyl-phosphate synthase large subunit: carB; carbamoyl-phosphate synthase small subunit: carA; phosphoribosylformylglycinamidine synthase subunit PurQ / glutaminase: purQ (P3M64_08230).
L-Proline <=> (S)-1-Pyrroline-5-carboxylate. L-Proline + NAD+ <=> (S)-1-Pyrroline-5-carboxylate + NADH + H+ (R01248, EC 1.5.1.2). Catalysed by pyrroline-5-carboxylate reductase: proC (P3M64_04815).
L-Proline <=> (S)-1-Pyrroline-5-carboxylate. L-Proline + NADP+ <=> (S)-1-Pyrroline-5-carboxylate + NADPH + H+ (R01251, EC 1.5.1.2). Catalysed by pyrroline-5-carboxylate reductase: proC.
L-Proline <=> (S)-1-Pyrroline-5-carboxylate. L-Proline + Quinone <=> (S)-1-Pyrroline-5-carboxylate + Hydroquinone (R01253, EC 1.5.5.2). Catalysed by RHH-type transcriptional regulator, proline utilization regulon repressor / proline dehydrogenase / delta 1-pyrroline-5-carboxylate dehydrogenase: putA (P3M64_11065).
ATP + Glycerol <=> ADP + sn-Glycerol 3-phosphate (R00847, EC 2.7.1.30). Catalysed by glycerol kinase: glpK (P3M64_04060).
Links D-Glyceraldehyde and D-Glycerate. D-Glyceraldehyde + NAD+ + H2O <=> D-Glycerate + NADH + H+ (R01752, EC 1.2.1.3). Catalysed by aldehyde dehydrogenase (NAD+): P3M64_04155.
CDP-diacylglycerol <=> Phosphatidylserine. CDP-diacylglycerol + L-Serine <=> CMP + Phosphatidylserine (R01800, EC 2.7.8.8). Catalysed by CDP-diacylglycerol---serine O-phosphatidyltransferase: P3M64_06400.
Phosphatidylserine <=> Phosphatidylethanolamine. Phosphatidylserine <=> Phosphatidylethanolamine + CO2 (R02055, EC 4.1.1.65). Catalysed by phosphatidylserine decarboxylase: P3M64_06395.
Phosphatidate <=> CDP-diacylglycerol. CTP + Phosphatidate <=> Diphosphate + CDP-diacylglycerol (R01799, EC 2.7.7.41). Catalysed by phosphatidate cytidylyltransferase: P3M64_03210.
Phosphatidate <=> 1-Acyl-sn-glycerol 3-phosphate. Phosphatidate + CoA <=> 1-Acyl-sn-glycerol 3-phosphate + Acyl-CoA (R02241, EC 2.3.1.51). Catalysed by 1-acyl-sn-glycerol-3-phosphate acyltransferase: P3M64_11940.
Phosphatidylethanolamine <=> Phosphatidyl-N-methylethanolamine. S-Adenosyl-L-methionine + Phosphatidylethanolamine <=> S-Adenosyl-L-homocysteine + Phosphatidyl-N-methylethanolamine (R02056, EC 2.1.1.17). Catalysed by phosphatidylethanolamine/phosphatidyl-N-methylethanolamine N-methyltransferase: P3M64_04220.
Phosphatidyl-N-methylethanolamine <=> Phosphatidyl-N-dimethylethanolamine. S-Adenosyl-L-methionine + Phosphatidyl-N-methylethanolamine <=> S-Adenosyl-L-homocysteine + Phosphatidyl-N-dimethylethanolamine (R03424, EC 2.1.1.71). Catalysed by phosphatidylethanolamine/phosphatidyl-N-methylethanolamine N-methyltransferase: P3M64_04220.
Phosphatidyl-N-dimethylethanolamine <=> Phosphatidylcholine. S-Adenosyl-L-methionine + Phosphatidyl-N-dimethylethanolamine <=> S-Adenosyl-L-homocysteine + Phosphatidylcholine (R01320, EC 2.1.1.71). Catalysed by phosphatidylethanolamine/phosphatidyl-N-methylethanolamine N-methyltransferase: P3M64_04220.
ADP <=> ATP. ATP + NDP <=> ADP + Nucleoside triphosphate (R00331, EC 2.7.4.6). Catalysed by nucleoside-diphosphate kinase: ndk (P3M64_00740).
L-Glutamate 5-semialdehyde <=> L-Glutamyl 5-phosphate. L-Glutamate 5-semialdehyde + Orthophosphate + NADP+ <=> L-Glutamyl 5-phosphate + NADPH + H+ (R03313, EC 1.2.1.41). Catalysed by glutamate-5-semialdehyde dehydrogenase: P3M64_04940.
N-Acetyl-L-glutamate 5-semialdehyde <=> N-Acetyl-L-glutamate 5-phosphate. N-Acetyl-L-glutamate 5-semialdehyde + Orthophosphate + NADP+ <=> N-Acetyl-L-glutamate 5-phosphate + NADPH + H+ (R03443, EC 1.2.1.38). Catalysed by N-acetyl-gamma-glutamyl-phosphate reductase: argC (P3M64_02420).
L-Ornithine <=> Putrescine. L-Ornithine <=> Putrescine + CO2 (R00670, EC 4.1.1.17). Catalysed by ornithine decarboxylase: P3M64_02330, P3M64_04750.
S-Adenosylmethioninamine + Putrescine <=> Spermidine. S-Adenosylmethioninamine + Putrescine <=> 5'-Methylthioadenosine + Spermidine (R01920, EC 2.5.1.16). Catalysed by spermidine synthase: speE (P3M64_05945).
sn-Glycerol 3-phosphate <=> Glycerone phosphate. sn-Glycerol 3-phosphate + NAD+ <=> Glycerone phosphate + NADH + H+ (R00842, EC 1.1.1.94). Catalysed by glycerol-3-phosphate dehydrogenase (NAD(P)+): P3M64_09545.
sn-Glycerol 3-phosphate <=> Glycerone phosphate. sn-Glycerol 3-phosphate + NADP+ <=> Glycerone phosphate + NADPH + H+ (R00844, EC 1.1.1.94). Catalysed by glycerol-3-phosphate dehydrogenase (NAD(P)+): P3M64_09545.
sn-Glycerol 3-phosphate <=> Glycerone phosphate. sn-Glycerol 3-phosphate + FAD <=> Glycerone phosphate + FADH2 (R00848, EC 1.1.5.3). Catalysed by glycerol-3-phosphate dehydrogenase: glpD (P3M64_04025).
sn-Glycerol 3-phosphate <=> 1-Acyl-sn-glycerol 3-phosphate. Acyl phosphate + sn-Glycerol 3-phosphate <=> 1-Acyl-sn-glycerol 3-phosphate + Orthophosphate (R12241, EC 2.3.1.275). Catalysed by acyl phosphate:glycerol-3-phosphate acyltransferase: plsY (P3M64_00165).
D-Ribulose 5-phosphate <=> D-Xylulose 5-phosphate (R01529, EC 5.1.3.1). Catalysed by ribulose-phosphate 3-epimerase: rpe (P3M64_02600).
2-Polyprenyl-6-methoxyphenol <=> 2-Polyprenyl-6-methoxy-1,4-benzoquinone. 2-Polyprenyl-6-methoxyphenol + Oxygen <=> 2-Polyprenyl-6-methoxy-1,4-benzoquinone + H2O (R08773, EC 1.14.13.-). Catalysed by 2-octaprenyl-6-methoxyphenol hydroxylase: ubiH.
2-Polyprenyl-6-methoxy-1,4-benzoquinone <=> 2-Polyprenyl-3-methyl-6-methoxy-1,4-benzoquinone. 2-Polyprenyl-6-methoxy-1,4-benzoquinone + S-Adenosyl-L-methionine <=> 2-Polyprenyl-3-methyl-6-methoxy-1,4-benzoquinone + S-Adenosyl-L-homocysteine (R08774). Catalysed by demethylmenaquinone methyltransferase / 2-methoxy-6-polyprenyl-1,4-benzoquinol methylase: ubiE.
2-Polyprenyl-3-methyl-6-methoxy-1,4-benzoquinone <=> 2-Polyprenyl-3-methyl-5-hydroxy-6-methoxy-1,4-benzoquinone. 2-Polyprenyl-3-methyl-6-methoxy-1,4-benzoquinone + Reduced acceptor + Oxygen <=> 2-Polyprenyl-3-methyl-5-hydroxy-6-methoxy-1,4-benzoquinone + Acceptor + H2O (R08775, EC 1.14.13.-). Catalysed by 3-demethoxyubiquinol 3-hydroxylase: P3M64_10580.
D-Fructose 6-phosphate <=> D-Fructose 1,6-bisphosphate. ATP + D-Fructose 6-phosphate <=> ADP + D-Fructose 1,6-bisphosphate (R00756, EC 2.7.1.11). Catalysed by ATP-dependent phosphofructokinase / diphosphate-dependent phosphofructokinase: P3M64_02250.
D-Fructose 1,6-bisphosphate <=> Glycerone phosphate + D-Glyceraldehyde 3-phosphate (R01068, EC 4.1.2.13). Catalysed by fructose-bisphosphate aldolase, class II: fba (P3M64_02630).
D-Glyceraldehyde 3-phosphate <=> Glycerone phosphate (R01015, EC 5.3.1.1). Catalysed by triosephosphate isomerase (TIM): tpiA (P3M64_03045).
D-Glyceraldehyde 3-phosphate <=> 3-Phospho-D-glyceroyl phosphate. D-Glyceraldehyde 3-phosphate + Orthophosphate + NAD+ <=> 3-Phospho-D-glyceroyl phosphate + NADH + H+ (R01061, EC 1.2.1.12). Catalysed by glyceraldehyde 3-phosphate dehydrogenase (phosphorylating): gap (P3M64_05410).
D-Glyceraldehyde 3-phosphate + D-Fructose 6-phosphate <=> D-Erythrose 4-phosphate + D-Xylulose 5-phosphate. D-Fructose 6-phosphate + D-Glyceraldehyde 3-phosphate <=> D-Erythrose 4-phosphate + D-Xylulose 5-phosphate (R01067, EC 2.2.1.1). Catalysed by transketolase: tkt (P3M64_02635).
D-Glyceraldehyde 3-phosphate + Sedoheptulose 7-phosphate <=> D-Xylulose 5-phosphate + D-Ribose 5-phosphate. Sedoheptulose 7-phosphate + D-Glyceraldehyde 3-phosphate <=> D-Ribose 5-phosphate + D-Xylulose 5-phosphate (R01641, EC 2.2.1.1). Catalysed by transketolase: tkt.
D-Ribose 5-phosphate <=> 5-Phospho-alpha-D-ribose 1-diphosphate. ATP + D-Ribose 5-phosphate <=> AMP + 5-Phospho-alpha-D-ribose 1-diphosphate (R01049, EC 2.7.6.1). Catalysed by ribose-phosphate pyrophosphokinase: P3M64_04775.
D-Ribose 5-phosphate <=> D-Ribulose 5-phosphate (R01056, EC 5.3.1.6). Catalysed by ribose 5-phosphate isomerase B: rpiB (P3M64_02715).
D-Fructose 6-phosphate <=> D-Fructose 1,6-bisphosphate. D-Fructose 1,6-bisphosphate + H2O <=> D-Fructose 6-phosphate + Orthophosphate (R00762, EC 3.1.3.11). Catalysed by fructose-1,6-bisphosphatase II: glpX (P3M64_02265), P3M64_02645.
D-Fructose 6-phosphate <=> D-Fructose 1,6-bisphosphate. Diphosphate + D-Fructose 6-phosphate <=> Orthophosphate + D-Fructose 1,6-bisphosphate (R00764, EC 2.7.1.90). Catalysed by ATP-dependent phosphofructokinase / diphosphate-dependent phosphofructokinase: P3M64_02250.
2-Oxoadipate <=> Glutaryl-CoA. 2-Oxoadipate + CoA + NAD+ <=> Glutaryl-CoA + CO2 + NADH + H+ (R01933, EC 1.2.1.-). Catalysed by dihydrolipoyl dehydrogenase: lpdA.
Glutaryl-CoA <=> Crotonoyl-CoA. Glutaryl-CoA + Electron-transferring flavoprotein <=> Crotonoyl-CoA + Reduced electron-transferring flavoprotein + CO2 (R02488, EC 1.3.8.6). Catalysed by glutaryl-CoA dehydrogenase: P3M64_03805.
Indole <=> L-Tryptophan. L-Serine + Indole <=> L-Tryptophan + H2O (R00674, EC 4.2.1.20). Catalysed by tryptophan synthase alpha chain: trpA; tryptophan synthase beta chain: trpB.
S-Adenosyl-L-methionine <=> S-Adenosylmethioninamine. S-Adenosyl-L-methionine + H+ <=> S-Adenosylmethioninamine + CO2 (R00178, EC 4.1.1.50). Catalysed by S-adenosylmethionine decarboxylase: speD (P3M64_05950).
Agmatine <=> N-Carbamoylputrescine. Agmatine + H2O <=> N-Carbamoylputrescine + Ammonia (R01416, EC 3.5.3.12). Catalysed by agmatine deiminase: P3M64_12505.
Propanoyl-CoA <=> (S)-Methylmalonyl-CoA. ATP + Propanoyl-CoA + HCO3- <=> ADP + Orthophosphate + (S)-Methylmalonyl-CoA (R01859, EC 6.4.1.3). Catalysed by propionyl-CoA carboxylase alpha subunit: accC (P3M64_12900); propionyl-CoA carboxylase beta subunit: P3M64_12890.
Prephenate <=> 3-(4-Hydroxyphenyl)pyruvate. Prephenate + NAD+ <=> 3-(4-Hydroxyphenyl)pyruvate + CO2 + NADH + H+ (R01728, EC 1.3.1.12). Catalysed by cyclohexadieny/prephenate dehydrogenase: P3M64_07070.
Isocitrate <=> Oxalosuccinate. Isocitrate + NADP+ <=> Oxalosuccinate + NADPH + H+ (R01899, EC 1.1.1.42). Catalysed by isocitrate dehydrogenase: P3M64_06370.
Oxalosuccinate <=> 2-Oxoglutarate. Oxalosuccinate <=> 2-Oxoglutarate + CO2 (R00268, EC 1.1.1.42). Catalysed by isocitrate dehydrogenase: P3M64_06370.
(S)-Malate <=> Fumarate. (S)-Malate <=> Fumarate + H2O (R01082, EC 4.2.1.2). Catalysed by fumarate hydratase, class I: P3M64_04425.
alpha-D-Glucose 6-phosphate <=> beta-D-Glucose 6-phosphate (R02739, EC 5.3.1.9). Catalysed by glucose-6-phosphate isomerase: P3M64_10730.
alpha-D-Glucose 6-phosphate <=> beta-D-Fructose 6-phosphate (R02740, EC 5.3.1.9). Catalysed by glucose-6-phosphate isomerase: P3M64_10730.
alpha-D-Glucose 6-phosphate <=> D-Fructose 6-phosphate (R13199, EC 5.3.1.9). Catalysed by glucose-6-phosphate isomerase: P3M64_10730.
D-Glucose 6-phosphate <=> D-Fructose 6-phosphate (R00771, EC 5.3.1.9). Catalysed by glucose-6-phosphate isomerase: P3M64_10730.
1D-myo-Inositol 3-phosphate <=> myo-Inositol. 1D-myo-Inositol 3-phosphate + H2O <=> myo-Inositol + Orthophosphate (R01187, EC 3.1.3.25). Catalysed by myo-inositol-1(or 4)-monophosphatase: P3M64_05430.
L-Homoserine <=> O-Succinyl-L-homoserine. Succinyl-CoA + L-Homoserine <=> CoA + O-Succinyl-L-homoserine (R01777, EC 2.3.1.46). Catalysed by homoserine O-acetyltransferase/O-succinyltransferase: P3M64_07055.
Succinate <=> Succinyl-CoA. ATP + Succinate + CoA <=> ADP + Orthophosphate + Succinyl-CoA (R00405, EC 6.2.1.5). Catalysed by succinyl-CoA synthetase alpha subunit: sucD (P3M64_11525); succinyl-CoA synthetase beta subunit: sucC (P3M64_11520).
Succinate <=> Fumarate. Quinone + Succinate <=> Hydroquinone + Fumarate (R02164, EC 1.3.5.1). Catalysed by succinate dehydrogenase flavoprotein subunit: sdhA (P3M64_11500); succinate dehydrogenase iron-sulfur subunit: P3M64_11505; succinate dehydrogenase cytochrome b subunit: sdhC (P3M64_11490); succinate dehydrogenase membrane anchor subunit: sdhD (P3M64_11495).
L-Threonine <=> Glycine. L-Threonine <=> Glycine + Acetaldehyde (R00751, EC 4.1.2.48). Catalysed by threonine aldolase: P3M64_00075.
L-Threonine <=> 2-Oxobutanoate. L-Threonine <=> 2-Oxobutanoate + Ammonia (R00996, EC 4.3.1.19). Catalysed by threonine dehydratase: P3M64_02780, P3M64_02950, P3M64_05285, eutB.
Fe-coproporphyrin III <=> Coproporphyrin III. Fe-coproporphyrin III + 2 H+ <=> Coproporphyrin III + Fe2+ (R11329, EC 4.99.1.9). Catalysed by protoporphyrin/coproporphyrin ferrochelatase: hemH.
Aminofructose 6-phosphate <=> Iminoerythrose 4-phosphate. Aminofructose 6-phosphate + D-Ribose 5-phosphate <=> Iminoerythrose 4-phosphate + Sedoheptulose 7-phosphate (R06590, EC 2.2.1.1). Catalysed by transketolase: tkt.
AMP <=> ADP. ATP + AMP <=> 2 ADP (R00127, EC 2.7.4.3). Catalysed by adenylate kinase: P3M64_12810.
IMP <=> 1-(5'-Phosphoribosyl)-5-formamido-4-imidazolecarboxamide. IMP + H2O <=> 1-(5'-Phosphoribosyl)-5-formamido-4-imidazolecarboxamide (R01127, EC 3.5.4.10). Catalysed by phosphoribosylaminoimidazolecarboxamide formyltransferase / IMP cyclohydrolase: purH (P3M64_09490).
IMP <=> Xanthosine 5'-phosphate. IMP + NAD+ + H2O <=> Xanthosine 5'-phosphate + NADH + H+ (R01130, EC 1.1.1.205). Catalysed by IMP dehydrogenase: guaB (P3M64_06270).
Xanthosine 5'-phosphate <=> Xanthine. Xanthosine 5'-phosphate + Diphosphate <=> Xanthine + 5-Phospho-alpha-D-ribose 1-diphosphate (R02142, EC 2.4.2.22). Catalysed by xanthine phosphoribosyltransferase: gpt (P3M64_08635).
Xanthosine 5'-phosphate <=> Xanthosine. Xanthosine 5'-phosphate + H2O <=> Xanthosine + Orthophosphate (R02719, EC 3.1.3.5). Catalysed by 5'/3'-nucleotidase: surE (P3M64_01430).
Xanthosine <=> Xanthine. Xanthosine + Orthophosphate <=> Xanthine + alpha-D-Ribose 1-phosphate (R02297, EC 2.4.2.1). Catalysed by purine-nucleoside phosphorylase: P3M64_04125.
Sulfate <=> Adenylyl sulfate. ATP + Sulfate <=> Diphosphate + Adenylyl sulfate (R00529, EC 2.7.7.4). Catalysed by sulfate adenylyltransferase: sat (P3M64_01110).
L-Asparagine <=> L-Aspartate. ATP + L-Aspartate + L-Glutamine + H2O <=> AMP + Diphosphate + L-Asparagine + L-Glutamate (R00578, EC 6.3.5.4). Catalysed by asparagine synthase (glutamine-hydrolysing): asnB (P3M64_10045), asnB (P3M64_13990).
5-Phosphoribosylamine <=> 5-Phospho-alpha-D-ribose 1-diphosphate. 5-Phosphoribosylamine + Diphosphate + L-Glutamate <=> L-Glutamine + 5-Phospho-alpha-D-ribose 1-diphosphate + H2O (R01072, EC 2.4.2.14). Catalysed by amidophosphoribosyltransferase: purF (P3M64_00495).
L-Leucine <=> 4-Methyl-2-oxopentanoate. L-Leucine + 2-Oxoglutarate <=> 4-Methyl-2-oxopentanoate + L-Glutamate (R01090, EC 2.6.1.42). Catalysed by branched-chain amino acid aminotransferase: P3M64_04845.
alpha-D-Glucose <=> beta-D-Glucose (R01602, EC 5.1.3.3). Catalysed by aldose 1-epimerase: P3M64_04580.
Apo-[acyl-carrier protein] <=> Acyl-carrier protein. CoA + Apo-[acyl-carrier protein] <=> Adenosine 3',5'-bisphosphate + Acyl-carrier protein (R01625, EC 2.7.8.7). Catalysed by holo-[acyl-carrier protein] synthase: acpS (P3M64_02870).
N-Acetylornithine <=> N-Acetyl-L-glutamate 5-semialdehyde. N-Acetylornithine + 2-Oxoglutarate <=> N-Acetyl-L-glutamate 5-semialdehyde + L-Glutamate (R02283, EC 2.6.1.11). Catalysed by acetylornithine/N-succinyldiaminopimelate aminotransferase: P3M64_08750.
5-Phosphoribosylamine <=> 5'-Phosphoribosylglycinamide. ATP + 5-Phosphoribosylamine + Glycine <=> ADP + Orthophosphate + 5'-Phosphoribosylglycinamide (R04144, EC 6.3.4.13). Catalysed by phosphoribosylamine---glycine ligase: purD (P3M64_10815).
5'-Phosphoribosylglycinamide <=> 5'-Phosphoribosyl-N-formylglycinamide. 10-Formyltetrahydrofolate + 5'-Phosphoribosylglycinamide <=> Tetrahydrofolate + 5'-Phosphoribosyl-N-formylglycinamide (R04325, EC 2.1.2.2). Catalysed by phosphoribosylglycinamide formyltransferase 1: purN (P3M64_00745).
5'-Phosphoribosyl-N-formylglycinamide <=> 2-(Formamido)-N1-(5'-phosphoribosyl)acetamidine. ATP + 5'-Phosphoribosyl-N-formylglycinamide + L-Glutamine + H2O <=> ADP + Orthophosphate + 2-(Formamido)-N1-(5'-phosphoribosyl)acetamidine + L-Glutamate (R04463, EC 6.3.5.3). Catalysed by phosphoribosylformylglycinamidine synthase subunit PurS: purS (P3M64_08225); phosphoribosylformylglycinamidine synthase subunit PurQ / glutaminase: purQ; phosphoribosylformylglycinamidine synthase subunit PurL: purL (P3M64_08235).
2-(Formamido)-N1-(5'-phosphoribosyl)acetamidine <=> Aminoimidazole ribotide. ATP + 2-(Formamido)-N1-(5'-phosphoribosyl)acetamidine <=> ADP + Orthophosphate + Aminoimidazole ribotide (R04208, EC 6.3.3.1). Catalysed by phosphoribosylformylglycinamidine cyclo-ligase: purM (P3M64_00750).
Aminoimidazole ribotide <=> 5-Carboxyamino-1-(5-phospho-D-ribosyl)imidazole. ATP + Aminoimidazole ribotide + HCO3- <=> ADP + Orthophosphate + 5-Carboxyamino-1-(5-phospho-D-ribosyl)imidazole (R07404, EC 6.3.4.18). Catalysed by 5-(carboxyamino)imidazole ribonucleotide synthase: P3M64_05545.
5-Carboxyamino-1-(5-phospho-D-ribosyl)imidazole <=> 1-(5-Phospho-D-ribosyl)-5-amino-4-imidazolecarboxylate (R07405, EC 5.4.99.18). Catalysed by 5-(carboxyamino)imidazole ribonucleotide mutase: purE (P3M64_05540).
1-(5-Phospho-D-ribosyl)-5-amino-4-imidazolecarboxylate <=> 1-(5'-Phosphoribosyl)-5-amino-4-(N-succinocarboxamide)-imidazole. ATP + 1-(5-Phospho-D-ribosyl)-5-amino-4-imidazolecarboxylate + L-Aspartate <=> ADP + Orthophosphate + 1-(5'-Phosphoribosyl)-5-amino-4-(N-succinocarboxamide)-imidazole (R04591, EC 6.3.2.6). Catalysed by phosphoribosylaminoimidazole-succinocarboxamide synthase: P3M64_08220.
1-(5'-Phosphoribosyl)-5-amino-4-(N-succinocarboxamide)-imidazole <=> 1-(5'-Phosphoribosyl)-5-amino-4-imidazolecarboxamide. 1-(5'-Phosphoribosyl)-5-amino-4-(N-succinocarboxamide)-imidazole <=> Fumarate + 1-(5'-Phosphoribosyl)-5-amino-4-imidazolecarboxamide (R04559, EC 4.3.2.2). Catalysed by adenylosuccinate lyase: purB (P3M64_08200).
1-(5'-Phosphoribosyl)-5-amino-4-imidazolecarboxamide <=> 1-(5'-Phosphoribosyl)-5-formamido-4-imidazolecarboxamide. 10-Formyltetrahydrofolate + 1-(5'-Phosphoribosyl)-5-amino-4-imidazolecarboxamide <=> Tetrahydrofolate + 1-(5'-Phosphoribosyl)-5-formamido-4-imidazolecarboxamide (R04560, EC 2.1.2.3). Catalysed by phosphoribosylaminoimidazolecarboxamide formyltransferase / IMP cyclohydrolase: purH.
2-Octaprenyl-6-methoxy-1,4-benzoquinone <=> 2-Octaprenyl-3-methyl-6-methoxy-1,4-benzoquinone. 2-Octaprenyl-6-methoxy-1,4-benzoquinone + S-Adenosyl-L-methionine <=> 2-Octaprenyl-3-methyl-6-methoxy-1,4-benzoquinone + S-Adenosyl-L-homocysteine (R04990). Catalysed by demethylmenaquinone methyltransferase / 2-methoxy-6-polyprenyl-1,4-benzoquinol methylase: ubiE.
2-Octaprenyl-3-methyl-5-hydroxy-6-methoxy-1,4-benzoquinone <=> Ubiquinone-8. 2-Octaprenyl-3-methyl-5-hydroxy-6-methoxy-1,4-benzoquinone + S-Adenosyl-L-methionine <=> Ubiquinone-8 + S-Adenosyl-L-homocysteine (R05614, EC 2.1.1.64). Catalysed by 2-polyprenyl-6-hydroxyphenyl methylase / 3-demethylubiquinone-9 3-methyltransferase: ubiG.
Dihydro-heme d1 <=> Heme d1. Dihydro-heme d1 + Acceptor <=> Heme d1 + Reduced acceptor (R12698). Catalysed by dihydro-heme d1 dehydrogenase: P3M64_06620.
UDP-glucose <=> D-Glucose 1-phosphate. UTP + D-Glucose 1-phosphate <=> Diphosphate + UDP-glucose (R00289, EC 2.7.7.9). Catalysed by UTP--glucose-1-phosphate uridylyltransferase: galU (P3M64_01695).
D-Fructose <=> D-Fructose 6-phosphate. ATP + D-Fructose <=> ADP + D-Fructose 6-phosphate (R00760, EC 2.7.1.4). Catalysed by fructokinase: P3M64_00835, P3M64_13580.
Sucrose <=> D-Fructose. Sucrose + H2O <=> D-Fructose + D-Glucose (R00801, EC 3.2.1.20). Catalysed by alpha-glucosidase: P3M64_13570.
Enzyme N6-(dihydrolipoyl)lysine + NAD+ <=> Enzyme N6-(lipoyl)lysine + NADH + H+ (R07618, EC 1.8.1.4). Catalysed by dihydrolipoyl dehydrogenase: lpdA.

Other genes on the map:
ppdK (P3M64_13945): pyruvate, phosphate dikinase [K01006; EC 2.7.9.1]
plsX (P3M64_01825): phosphate acyltransferase PlsX [K03621; EC 2.3.1.274]
aguB (P3M64_12500): N-carbamoylputrescine amidase [K12251; EC 3.5.1.53]
P3M64_13145: SCP2 sterol-binding domain-containing protein [K24843]

Modules complete in this genome:
Valine/isoleucine biosynthesis, pyruvate => valine / 2-oxobutanoate => isoleucine (M00019)
Cysteine biosynthesis, serine => cysteine (M00021)
Shikimate pathway, phosphoenolpyruvate + erythrose-4P => chorismate (M00022)
Tryptophan biosynthesis, chorismate => tryptophan (M00023)
Histidine biosynthesis, PRPP => histidine (M00026)
Threonine biosynthesis, aspartate => homoserine => threonine (M00018)
Leucine biosynthesis, 2-oxoisovalerate => 2-oxoisocaproate (M00432)

Related pathways:
Glycolysis / Gluconeogenesis; Citrate cycle (TCA cycle); Pentose phosphate pathway; Ascorbate and aldarate metabolism; Ubiquinone and other terpenoid-quinone biosynthesis; Arginine biosynthesis; Purine metabolism; Alanine, aspartate and glutamate metabolism; Glycine, serine and threonine metabolism; Monobactam biosynthesis; Cysteine and methionine metabolism; Valine, leucine and isoleucine degradation; Valine, leucine and isoleucine biosynthesis; Lysine biosynthesis; Carbapenem biosynthesis; Histidine metabolism; Tryptophan metabolism; Phenylalanine, tyrosine and tryptophan biosynthesis; Novobiocin biosynthesis; Phosphonate and phosphinate metabolism; Cyanoamino acid metabolism; Starch and sucrose metabolism; Streptomycin biosynthesis; Glycerophospholipid metabolism; alpha-Linolenic acid metabolism; Glyoxylate and dicarboxylate metabolism; Butanoate metabolism; Riboflavin metabolism; Pantothenate and CoA biosynthesis; Porphyrin metabolism; Terpenoid backbone biosynthesis; Biosynthesis of various plant secondary metabolites
